GintestinalisAssemblageAWB (maureencarey/paradigm): Pentose phosphate pathway
Organism: an organism or community that the file does not name
9 reactions and 7 genes.
The model file names no subsystems; reactions are grouped by the subsystem or pathway that their identifiers have in BiGG, VMH, KEGG or MetaCyc, so a group may be only a fragment of its pathway.

- Alpha-D-Ribose 5-phosphate => D-Ribulose 5-phosphate in the cytosol. Ribose-5-phosphate isomerase (EC 5.3.1.6), encoded by GL50803_27614-t26_1-p1.
- D-Ribulose 5-phosphate => D-Xylulose 5-phosphate in the cytosol. Ribulose 5-phosphate 3-epimerase (EC 5.1.3.1), encoded by GL50803_10324-t26_1-p1.
- Alpha-D-Ribose 5-phosphate + D-Xylulose 5-phosphate => Glyceraldehyde 3-phosphate + Sedoheptulose 7-phosphate in the cytosol. Transketolase (EC 2.2.1.1), encoded by GL50803_9704-t26_1-p1.
- D-Erythrose 4-phosphate + D-Xylulose 5-phosphate => D-Fructose 6-phosphate + Glyceraldehyde 3-phosphate in the cytosol. Transketolase (EC 2.2.1.1), encoded by GL50803_9704-t26_1-p1.
- Sedoheptulose 1,7-bisphosphate => Dihydroxyacetone phosphate + D-Erythrose 4-phosphate in the cytosol. Sedoheptulose 1,7-bisphosphate D-glyceraldehyde-3-phosphate-lyase (EC 4.1.2.13), encoded by GL50803_11043-t26_1-p1.
- D-Glucose 6-phosphate + NADP+ => 6-phospho-D-glucono-1,5-lactone + H+ + NADPH in the cytosol. Glucose 6-phosphate dehydrogenase (EC 1.1.1.49, 1.1.1.363), encoded by GL50803_8682-t26_1-p1.
- 6-Phospho-D-gluconate + NADP+ => CO2 + NADPH + D-Ribulose 5-phosphate in the cytosol. Phosphogluconate dehydrogenase (EC 1.1.1.351, 1.1.1.44), encoded by GL50803_14759-t26_1-p1.
- D-Glucose 6-phosphate => Beta D glucose 6 phosphate in the cytosol. Glucose 6 phosphate isomerase (EC 5.3.1.9, 5.1.3.15), encoded by GL50803_9115-t26_1-p1.
- Beta D glucose 6 phosphate + NADP+ => 6-phospho-D-glucono-1,5-lactone + H+ + NADPH in the cytosol. Beta-D-Glucose-6-phosphate NADP+ 1-oxoreductase (EC 1.1.1.49, 1.1.1.363), encoded by GL50803_8682-t26_1-p1.